Path2Models BMID000000141052: Sulfur metabolism
Organism: Escherichia coli (strain ATCC 55124 / KO11)
17 reactions and 25 genes.
The model assigns no subsystems; reactions are grouped by the KEGG pathway of their KEGG reaction, so a group may be only a fragment of its pathway. Arrows are two-way because the pipeline did not curate directions.

reaction | equation | compartment | EC | gene rule | PMID
MNXR30965_i: O3-acetyl-L-serine:hydrogen-sulfide 2-amino-2-carboxyethyltransferase | acetate + L-cysteine zwitterion ⇌ O-acetyl-L-serine zwitterion + hydrogen sulfide | intracellular | 2.5.1.47, 2.5.1.49, 2.5.1.65, 4.2.99.8 | EKO11_1308 or EKO11_1314 or MetaCyc_GI1Q_1334_MONOMER or MetaCyc_GI1Q_1340_MONOMER | -
MNXR4808_i: acetyl-CoA:L-serine O-acetyltransferase | CoA + O-acetyl-L-serine zwitterion ⇌ acetyl-CoA(4-) + L-serine | intracellular | 2.3.1.30 | EKO11_0113 or MetaCyc_GI1Q_114_MONOMER | -
MNXR32404_i: O4-succinyl-L-homoserine:hydrogen sulfide S-(3-amino-3-carboxypropyl)transferase | O-succinyl-L-homoserinate(1-) + hydrogen sulfide ⇌ homocysteine zwitterion + succinate(2-) | intracellular | 2.5.1.-, 2.5.1.48, 4.2.99.9 | EKO11_4372 | -
MNXR4987_i: Taurine, 2-oxoglutarate:O2 oxidoreductase (sulfite-forming) | CO(2) + ammonioacetaldehyde + succinate(2-) + HSO(3)(-) ⇌ 2-oxoglutarate + taurine + dioxygen | intracellular | 1.14.11.17 | EKO11_3477 or MetaCyc_GI1Q_3543_MONOMER | -
MNXR8938_i: methanesulfonate,NADH:oxygen oxidoreductase | H2O + formaldehyde + NAD(+) + HSO(3)(-) ⇌ H(+) + NADH(2-) + methanesulfonate + dioxygen | intracellular | 1.14.13.111 | MetaCyc_GI1Q_2945_MONOMER | -
MNXR60372_i: alkanesulfonate, reduced-FMN:oxygen oxidoreductase | 2 H(+) + H2O + aldehyde + flavin mononucleotide + HSO(3)(-) ⇌ FMNH2 + dioxygen + an alkanesulfonate | intracellular | 1.14.14.5 | MetaCyc_GI1Q_2945_MONOMER | -
MNXR32737_i: hydrogen-sulfide:NADP+ oxidoreductase | 3 H2O + 3 NADP(+) + hydrogen sulfide ⇌ 3 H(+) + 3 NADPH + HSO(3)(-) | intracellular | 1.8.1.2, 1.8.2.2 | EKO11_1004 or EKO11_1005 or MetaCyc_GI1Q_1020_MONOMER or MetaCyc_GI1Q_1021_MONOMER | -
MNXR4102_i: adenosine 3',5'-bisphosphate,sulfite:oxidized-thioredoxin oxidoreductase (3'-phosphoadenosine-5'-phosphosulfate -forming) | H(+) + thioredoxin disulfide + adenosine 3',5'-bisphosphate + HSO(3)(-) ⇌ thioredoxin + 3'-phosphoadenosine-5'-phosphosulfate | intracellular | 1.8.4.8 | EKO11_1006 or MetaCyc_GI1Q_1020_MONOMER or MetaCyc_GI1Q_1022_MONOMER | -
MNXR513_i: ATP:adenylylsulfate 3'-phosphotransferase | H(+) + 3'-phosphoadenosine-5'-phosphosulfate + ADP ⇌ adenosine 5'-phosphosulfate + ATP | intracellular | 2.7.1.25 | EKO11_1019 or EKO11_4094 or MetaCyc_GI1Q_1035_MONOMER | -
MNXR4764_i: ATP:sulfate adenylyltransferase | H(+) + ATP + sulfate ⇌ diphosphate(3-) + adenosine 5'-phosphosulfate | intracellular | 2.7.7.4 | EKO11_1017 or EKO11_1018 or MetaCyc_GI1Q_1033_MONOMER or MetaCyc_GI1Q_1034_MONOMER | -
MNXR966_i: 3'-Phospho-5'-adenylyl sulfate 3'-phosphohydrolase | H2O + 3'-phosphoadenosine-5'-phosphosulfate ⇌ adenosine 5'-phosphosulfate + phosphate | intracellular | 3.1.3.7 | EKO11_4094 or EKO11_1019 | -
MNXR4859_i: ADP:sulfate adenylyltransferase | H(+) + sulfate + ADP ⇌ adenosine 5'-phosphosulfate + phosphate | intracellular | 2.7.7.5 | EKO11_1017 or EKO11_1018 | -
MNXR5457_i: Adenylylsulfate sulfohydrolase | H2O + adenosine 5'-phosphosulfate ⇌ 2 H(+) + AMP + sulfate | intracellular | 3.6.2.1 | EKO11_1017 or EKO11_1018 | -
MNXR56739_i: Hydrogen-sulfide:ferredoxin oxidoreductase | 8 H(+) + 3 reduced ferredoxin + HSO(3)(-) ⇌ 3 oxidized ferredoxin + 3 H2O + hydrogen sulfide | intracellular | 1.8.7.1 | EKO11_1004 or EKO11_1005 or MetaCyc_GI1Q_1020_MONOMER | -
MNXR56720_i: hydrogen-sulfide:acceptor oxidoreductase | 3 H2O + hydrogen sulfide + an oxidized electron acceptor ⇌ 6 H(+) + AH2 + HSO(3)(-) | intracellular | 1.8.99.1 | EKO11_1004 or EKO11_1005 or MetaCyc_GI1Q_1020_MONOMER | -
MNXR1326_i: thiosulfate:cyanide sulfurtranserase | H(+) + hydrogen cyanide + trioxidosulfanidosulfate(1-) ⇌ H(+) + isothiocyanic acid + HSO(3)(-) | intracellular | 2.8.1.1 | MetaCyc_GI1Q_321_MONOMER | -
MNXR3051_i: Succinyl-CoA:L-homoserine O-succinyltransferase | CoA + O-succinyl-L-homoserinate(1-) ⇌ L-homoserine zwitterion + succinyl-CoA(5-) | intracellular | 2.3.1.46 | EKO11_4312 | -

Genes: EKO11_1017, EKO11_1018, MetaCyc_GI1Q_1033_MONOMER, MetaCyc_GI1Q_1034_MONOMER, EKO11_1019, EKO11_4094, MetaCyc_GI1Q_1035_MONOMER, EKO11_4372, EKO11_1308, EKO11_1314, MetaCyc_GI1Q_1334_MONOMER, MetaCyc_GI1Q_1340_MONOMER, EKO11_0113, MetaCyc_GI1Q_114_MONOMER, EKO11_4312, EKO11_3477, MetaCyc_GI1Q_3543_MONOMER, EKO11_1006, MetaCyc_GI1Q_1020_MONOMER, MetaCyc_GI1Q_1022_MONOMER, EKO11_1004, EKO11_1005, MetaCyc_GI1Q_1021_MONOMER, MetaCyc_GI1Q_2945_MONOMER, MetaCyc_GI1Q_321_MONOMER